Cysteine and methionine metabolism in Arenibacter algicola
Subsystem of KBase model GCF_002234495.1, a genome-scale metabolic model of Arenibacter algicola. It holds 14 reactions and 17 genes.
The model file names no subsystems; reactions are grouped by the subsystem or pathway that their identifiers have in BiGG, VMH, KEGG or MetaCyc, so a group may be only a fragment of its pathway.

- Acetyl-CoA + L-Serine -> CoA + O-Acetyl-L-serine in the cytosol. acetyl-CoA:L-serine O-acetyltransferase (EC 2.3.1.30), encoded by AREALGSMS7_RS06930 and AREALGSMS7_RS21045.
- H2S + O-Acetyl-L-serine -> Acetate + L-Cysteine in the cytosol. O3-acetyl-L-serine:hydrogen-sulfide 2-amino-2-carboxyethyltransferase (EC 2.5.1.47, 2.5.1.65), encoded by AREALGSMS7_RS21040.
- H2O + L-Cysteine -> NH3 + Pyruvate + H+ + H2S in the cytosol. L-Cysteine hydrogen-sulfide-lyase (deaminating; pyruvate-forming) (EC 4.1.99.1, 4.4.1.1, 4.4.1.28), encoded by AREALGSMS7_RS04955 and AREALGSMS7_RS18975.
- H2S + O-Succinyl-L-homoserine -> Succinate + Homocysteine in the cytosol. O4-succinyl-L-homoserine:hydrogen sulfide S-(3-amino-3-carboxypropyl)transferase (EC 2.5.1.-, 2.5.1.48), encoded by AREALGSMS7_RS01785 and AREALGSMS7_RS01800 and AREALGSMS7_RS20295.
- Homocysteine + 5-Methyltetrahydropteroyltri-L-glutamate <-> L-Methionine + Tetrahydropteroyltri-L-glutamate in the cytosol. 5-Methyltetrahydropteroyltri-L-glutamate:L-homocysteine S-methyltransferase (EC 2.1.1.14), encoded by AREALGSMS7_RS19765.
- H2O + ATP + L-Methionine -> Phosphate + PPi + S-Adenosyl-L-methionine + H+ in the cytosol. ATP:L-methionine S-adenosyltransferase (EC 2.5.1.6), encoded by AREALGSMS7_RS01805.
- H2O + L-Methionine + trdox <-> L-Methionine S-oxide + trdrd in the cytosol. L-methionine:oxidized-thioredoxin S-oxidoreductase (EC 1.8.4.13, 1.8.4.14), encoded by AREALGSMS7_RS16555 and AREALGSMS7_RS03605 and AREALGSMS7_RS17685.
- H2S2O3 + O-Acetyl-L-homoserine + trdrd -> Acetate + H+ + Sulfite + Homocysteine + trdox in the cytosol. O-acetyl-L-homoserine acetate-lyase (L-homocysteine forming), encoded by AREALGSMS7_RS01785 and AREALGSMS7_RS01800 and AREALGSMS7_RS20295.
- Homocysteine + 5-Methyltetrahydrofolate <-> L-Methionine + Tetrahydrofolate in the cytosol. 5-Methyltetrahydrofolate:L-homocysteine S-methyltransferase (EC 2.1.1.13), encoded by AREALGSMS7_RS01725 and AREALGSMS7_RS01735.
- H2O + S-Adenosyl-homocysteine <-> Homocysteine + Adenosine in the cytosol. S-Adenosyl-L-homocysteine hydrolase (EC 3.3.1.1), encoded by AREALGSMS7_RS04450.
- H2S + O-Acetyl-L-homoserine -> Acetate + Homocysteine in the cytosol. O-acetyl-L-homoserine:hydrogen sulfide S-(3-amino-3-carboxypropyl)transferase (EC 2.5.1.49, 4.2.99.10), encoded by AREALGSMS7_RS01785 and AREALGSMS7_RS01800 and AREALGSMS7_RS20295.
- H2O + 5-Methylthioadenosine <-> Adenine + 5-Methylthio-D-ribose in the cytosol. Methylthioadenosine methylthioribohydrolase (EC 3.2.2.16, 3.2.2.9), encoded by AREALGSMS7_RS06160.
- H2O + S-Adenosyl-homocysteine <-> Adenine + S-Ribosylhomocysteine in the cytosol. S-Adenosyl-L-homocysteine homocysteinylribohydrolase (EC 3.2.2.9), encoded by AREALGSMS7_RS06160.
- Succinyl-CoA + L-Homoserine -> CoA + O-Succinyl-L-homoserine in the cytosol. Succinyl-CoA:L-homoserine O-succinyltransferase (EC 2.3.1.46), no gene assigned.

Genes: AREALGSMS7_RS06930, AREALGSMS7_RS21045, AREALGSMS7_RS06160, AREALGSMS7_RS21040, AREALGSMS7_RS01785, AREALGSMS7_RS01800, AREALGSMS7_RS20295, AREALGSMS7_RS19765, AREALGSMS7_RS04955, AREALGSMS7_RS18975, AREALGSMS7_RS01805, AREALGSMS7_RS16555, AREALGSMS7_RS03605, AREALGSMS7_RS17685, AREALGSMS7_RS01725, AREALGSMS7_RS01735, AREALGSMS7_RS04450